Reactions with no subsystem in Pantoea sp. (strain At-9b) (part 5 of 6)
Subsystem of Path2Models BMID000000141128, a genome-scale metabolic model of Pantoea sp. (strain At-9b). It holds 853 reactions and 767 genes.

575. MNXR61858_i, EC 6.2.1.3
   diphosphate(3-) + AMP + a 2,3,4-saturated fatty acyl CoA <=> CoA + ATP + a 2,3,4-saturated fatty acid  (intracellular)
   Genes: MetaCyc_GI0L_2282_MONOMER

576. RXN-13909
   q-10-formyldihydrofolate: C20H19N7O7 + NADH(2-) + H(+) <=> 10-formyltetrahydrofolate(2-) + NAD(+)  (intracellular)
   Genes: MetaCyc_GI0L_4398_MONOMER

577. MNXR62026_i, EC 2.1.2.9
   (6S)-5,6,7,8-tetrahydrofolate + N-formylmethionyl-tRNA(fMet) <=> 10-formyltetrahydrofolate(2-) + L-methionyl-tRNA(fMet)  (intracellular)
   Genes: MetaCyc_GI0L_3704_MONOMER

578. MNXR23091_i, EC 1.2.1.-
   2 H2O + L-1-piperideine-6-carboxylate + NAD(+) <=> H(+) + NADH(2-) + L-2-aminoadipate  (intracellular)

579. MNXR22348_i
   NADH(2-) + H2O <=> (6S)-6beta-hydroxy-1,4,5,6-tetrahydronicotinamide adenine dinucleotide  (intracellular)

580. MNXR22349_i
   NADH(2-) + H2O <=> (6R)-6beta-hydroxy-1,4,5,6-tetrahydronicotinamide adenine dinucleotide  (intracellular)

581. MNXR61473_i, EC 1.8.1.4
   H(+) + NADH(2-) + a [lipoyl-carrier protein] N6-lipoyl-L-lysine <=> a [lipoyl-carrier protein] N6-dihydrolipoyl-L-lysine + NAD(+)  (intracellular)
   Genes: MetaCyc_GI0L_716_MONOMER

582. MNXR22917_i, EC 1.8.1.4
   H(+) + NADH(2-) + a [2-oxoglutarate dehydrogenase E2 protein] N6-lipoyl-L-lysine <=> a [2-oxoglutarate dehydrogenase E2 protein] N6-dihydrolipoyl-L-lysine + NAD(+)  (intracellular)

583. MNXR22918_i, EC 1.8.1.4
   H(+) + NADH(2-) + an [apo BCAA dehydrogenase E2 protein] N6-lipoyl-L-lysine <=> an [apo BCAA dehydrogenase E2 protein] N6-dihydrolipoyl-L-lysine + NAD(+)  (intracellular)

584. Dihydrolipoamide:NAD+ oxidoreductase, EC 1.8.1.4
   H(+) + NADH(2-) + lipoamide <=> (R)-dihydrolipoamide + NAD(+)  (intracellular)
   Genes: MetaCyc_GI0L_716_MONOMER

585. N-carbamoyl-L-amino acid amidohydrolase, EC 3.5.1.87
   CO(2) + NH4(+) + an L-amino acid <=> N-carbamoyl-L-amino acid + H2O  (intracellular)
   Genes: MetaCyc_GI0L_4184_MONOMER or MetaCyc_GI0L_837_MONOMER or MetaCyc_GI0L_1878_MONOMER

586. MNXR63219_i
   H(+) + a 2(R)-hydroperoxy fatty acid <=> CO(2) + H2O + fatty aldehyde  (intracellular)

587. MNXR3069_i, EC 1.1.1.42
   D-threo-isocitrate(3-) + NADP(+) <=> CO(2) + 2-oxoglutarate + NADPH  (intracellular)
   Genes: MetaCyc_GI0L_1574_MONOMER

588. Acyl-CoA:beta-D-galactoside 6-acetyltransferase, EC 2.3.1.18
   CoA + 6-O-acetyl-beta-D-galactoside <=> acetyl-CoA(4-) + a beta-D-galactoside  (intracellular)
   Genes: MetaCyc_GI0L_5151_MONOMER

589. MNXR61852_i, EC 6.4.1.2
   H(+) + ADP + phosphate + malonyl-CoA <=> acetyl-CoA(4-) + ATP + bicarbonate  (intracellular)
   Genes: MetaCyc_GI0L_4466_MONOMER or MetaCyc_GI0L_4467_MONOMER or MetaCyc_GI0L_792_MONOMER or MetaCyc_GI0L_3679_MONOMER or MetaCyc_GI0L_3680_MONOMER

590. MNXR1597_i, EC 2.3.1.57, 2.6.1.29
   H(+) + CoA + N(1)-acetylsperminium(3+) <=> acetyl-CoA(4-) + spermine(4+)  (intracellular)
   Genes: MetaCyc_GI0L_3085_MONOMER

591. MNXR4886_i, EC 2.3.1.57
   H(+) + CoA + N(1)-acetylspermidine <=> spermidine(3+) + acetyl-CoA(4-)  (intracellular)
   Genes: MetaCyc_GI0L_3085_MONOMER

592. MNXR20296_i, EC 2.3.1.57
   H(+) + CoA + Aliphatic-N-Acetyl-Diamines <=> an aliphatic α,ω-diamine + acetyl-CoA(4-)  (intracellular)
   Genes: MetaCyc_GI0L_3085_MONOMER

593. 2-Acetolactate pyruvate-lyase (carboxylating), EC 2.2.1.6
   pyruvate + 2-Hydroxyethyl-ThPP <=> H(+) + 2-acetyllactate + Thiamine diphosphate  (intracellular)
   Genes: Pat9b_0651 or Pat9b_0652 or Pat9b_3839 or Pat9b_3840 or Pat9b_4831

594. MNXR61616_i, EC 2.7.7.61
   2 H(+) + a citrate lyase apo-[acyl-carrier protein] + 2'-(5''-triphosphoribosyl)-3'-dephospho-CoA <=> diphosphate(3-) + a citrate lyase holo-[acyl-carrier protein]  (intracellular)
   Genes: MetaCyc_GI0L_877_MONOMER

595. MNXR63945_i, EC 3.1.7.2
   H(+) + diphosphate(3-) + GTP <=> H(+) + guanosine 3'-diphosphate 5'-triphosphate + H2O  (intracellular)
   Genes: MetaCyc_GI0L_4031_MONOMER

596. MNXR63935_i, EC 2.5.1.75
   Dimethylallyl diphosphate + polynucleotide <=> diphosphate(3-) + a tRNA containing N6-dimethylallyladenosine  (intracellular)
   Genes: MetaCyc_GI0L_3645_MONOMER

597. MNXR63860_i, EC 2.7.7.77
   H(+) + MoO2-molybdopterin cofactor + GTP <=> diphosphate(3-) + Mo(VI)-molybdopterin guanine dinucleotide  (intracellular)
   Genes: MetaCyc_GI0L_4054_MONOMER or MetaCyc_GI0L_4055_MONOMER

598. MNXR20176_i, EC 6.3.4.15
   a biotinylated [BCCP monomer] + diphosphate(3-) + AMP <=> a [biotin-carboxyl-carrier protein monomer] + ATP + biotin  (intracellular)
   Genes: MetaCyc_GI0L_210_MONOMER

599. diphosphate phosphohydrolase, EC 3.6.1.1
   H(+) + 2 phosphate <=> diphosphate(3-) + H2O  (intracellular)
   Genes: MetaCyc_GI0L_3169_MONOMER or MetaCyc_GI0L_3614_MONOMER

600. MNXR24870_i, EC 2.7.7.59
   diphosphate(3-) + a uridylylated PII protein <=> a PII protein + UTP (3-)  (intracellular)
   Genes: MetaCyc_GI0L_773_MONOMER

601. MNXR21397_i, EC 6.3.1.-
   H(+) + diphosphate(3-) + N-acetylmuramoyl-L-alanyl-D-isoglutaminyl-N-(β-D-asparaginyl)-L-lysyl-D-alanyl-D-alanine-diphosphoundecaprenyl-N-acetylglucosamine + AMP <=> N-acetylmuramoyl-L-alanyl-D-isoglutaminyl-N-(β-D-asparatyl)-L-lysyl-D-alanyl-D-alanine-diphosphoundecaprenyl-N-acetylglucosamine + NH4(+) + ATP  (intracellular)
   Genes: MetaCyc_GI0L_1127_MONOMER

602. MNXR24226_i
   H(+) + NH4(+) <=> NH4(+)  (intracellular)

603. S-Adenosyl-L-homocysteine aminohydrolase, EC 3.5.4.28
   H(+) + S-adenosyl-L-homocysteine + H2O <=> NH4(+) + S-inosyl-L-homocysteine zwitterion  (intracellular)
   Genes: MetaCyc_GI0L_4477_MONOMER

604. MNXR22341_i, EC 6.2.1.3
   diphosphate(3-) + AMP + 3-[(3aS,4S,7aS)-7a-methyl-1,5-dioxo-octahydro-1H-inden-4-yl]propanoyl-CoA <=> CoA + ATP + 9,17-dioxo-1,2,3,4,10,19-hexanorandrostan-5-oate  (intracellular)

605. MNXR20434_i, EC 2.7.7.42
   ATP + a glutamine synthase <=> diphosphate(3-) + adenylyl-glutamine synthase  (intracellular)
   Genes: MetaCyc_GI0L_3475_MONOMER

606. MNXR21418_i, EC 2.7.7.80
   a carboxy-adenylated small subunit of molybdopterin synthase + diphosphate(3-) <=> a small subunit of molybdopterin synthase + ATP  (intracellular)

607. MNXR63502_i, EC 2.7.7.75
   H(+) + ATP + molybdopterin(3-) <=> diphosphate(3-) + adenylyl-molybdopterin  (intracellular)
   Genes: MetaCyc_GI0L_639_MONOMER

608. adenylyl-molybdopterin:molybdate molybdate transferase (AMP-forming), EC 2.10.1.1
   H(+) + molybdic acid + adenylyl-molybdopterin <=> 3 H(+) + AMP + H2O + MoO2-molybdopterin cofactor  (intracellular)
   Genes: MetaCyc_GI0L_1312_MONOMER

609. MNXR20784_i, EC 6.3.4.5
   H(+) + canavaninosuccinate + diphosphate(3-) + AMP <=> O-ureidohomoserine + ATP + L-aspartate(1-)  (intracellular)
   Genes: MetaCyc_GI0L_3954_MONOMER

610. MNXR55084_i, EC 1.4.3.-, 1.4.3.16
   H(+) + succinate(2-) + Iminoaspartate <=> L-aspartate(1-) + fumarate(2-)  (intracellular)
   Genes: MetaCyc_GI0L_3049_MONOMER

611. MNXR36924_i, EC 3.4.13.21
   an L-amino acid + L-aspartate(1-) <=> a dipetide with aspartate at N-terminal + H2O  (intracellular)
   Genes: MetaCyc_GI0L_196_MONOMER

612. MNXR52112_i, EC 1.3.5.4
   succinate(2-) + a menaquinone <=> a menaquinol + fumarate(2-)  (intracellular)
   Genes: MetaCyc_GI0L_1618_MONOMER or MetaCyc_GI0L_2009_MONOMER or MetaCyc_GI0L_3281_MONOMER

613. MNXR63934_i, EC 1.3.5.3
   protoporphyrinogen(2-) + 3 a menaquinone <=> 3 a menaquinol + Protoporphyrin  (intracellular)

614. MNXR52426_i, EC 1.7.5.1
   2 H(+) + nitrite + H2O + a menaquinone <=> 2 H(+) + nitrate + a menaquinol  (intracellular)
   Genes: MetaCyc_GI0L_2931_MONOMER

615. MNXR52452_i, EC 1.1.5.4
   a menaquinol + oxaloacetate <=> a menaquinone + (S)-malate  (intracellular)

616. MNXR52433_i, EC 1.7.2.3
   H2O + trimethylamine + a menaquinone <=> H(+) + a menaquinol + trimethylamine N-oxide  (intracellular)
   Genes: MetaCyc_GI0L_5129_MONOMER or MetaCyc_GI0L_3232_MONOMER

617. MNXR61472_i, EC 1.7.2.3
   H2O + 2 ferricytochrome c + trimethylamine <=> 2 H(+) + 2 a reduced c-type cytochrome + trimethylamine N-oxide  (intracellular)
   Genes: MetaCyc_GI0L_5129_MONOMER or MetaCyc_GI0L_3232_MONOMER

618. MNXR61999_i, EC 1.1.2.3
   (S)-lactate + 2 ferricytochrome c <=> 2 a reduced c-type cytochrome + pyruvate  (intracellular)
   Genes: MetaCyc_GI0L_1082_MONOMER or MetaCyc_GI0L_1931_MONOMER or MetaCyc_GI0L_5865_MONOMER or MetaCyc_GI0L_4615_MONOMER

619. MNXR49244_i, EC 1.1.5.-
   pyruvate + an electron-transfer-related quinol <=> an electron-transfer-related quinone + (R)-lactate  (intracellular)
   Genes: MetaCyc_GI0L_1238_MONOMER

620. MNXR49865_i, EC 1.1.5.3
   glycerone phosphate + an electron-transfer-related quinol <=> an electron-transfer-related quinone + sn-glycerol 3-phosphate(2-)  (intracellular)
   Genes: MetaCyc_GI0L_3812_MONOMER

621. MNXR63856_i
   sn-glycerol 1-phosphate(2-) + a diacylglycerol prolipoprotein <=> a prolipoprotein + sn-glycerol 3-phosphate(2-)  (intracellular)
   Genes: MetaCyc_GI0L_3213_MONOMER

622. MNXR61799_i, EC 3.4.23.36
   a prolipoprotein + H2O <=> a cleaved lipoprotein signal peptide + lipoprotein  (intracellular)
   Genes: MetaCyc_GI0L_649_MONOMER

623. RXN-13805
   hexadecanedioyl-CoA: C37H60N7O19P3S + sn-glycerol 3-phosphate(2-) <=> CoA + 1-C16:0-DCA-2-LPA: C19H35O9P  (intracellular)
   Genes: MetaCyc_GI0L_308_MONOMER

624. MNXR62064_i, EC 2.7.8.20
   an MDO-6-(glycerophospho)-D-glucose + 1,2-diacyl-sn-glycerol <=> an MDO-O-glucose + sn-glycerol 3-phosphate(2-)  (intracellular)
   Genes: MetaCyc_GI0L_586_MONOMER

625. MNXR55516_i, EC 1.1.5.3, 1.1.99.5
   Ubiquinone-8 + sn-glycerol 3-phosphate(2-) <=> ubiquinol-8 + glycerone phosphate  (intracellular)
   Genes: MetaCyc_GI0L_3812_MONOMER

626. MNXR62049_i, EC 1.9.6.1
   nitrite + ferricytochrome <=> nitrate + ferrocytochrome  (intracellular)
   Genes: MetaCyc_GI0L_2931_MONOMER

627. MNXR22505_i, EC 4.3.2.1
   L-canavanine + fumarate(2-) <=> canavaninosuccinate  (intracellular)
   Genes: MetaCyc_GI0L_1266_MONOMER or MetaCyc_GI0L_3953_MONOMER

628. MNXR62927_i, EC 2.5.1.32
   2 trans,trans,cis-Geranylgeranyl diphosphate <=> 2 diphosphate(3-) + 15-cis-phytoene  (intracellular)
   Genes: MetaCyc_GI0L_4240_MONOMER

629. MNXR63196_i, EC 6.3.4.19
   2 H(+) + diphosphate(3-) + AMP + a [tRNAIle2]-2-lysidine34 <=> a [tRNAIle2]-cytidine34 + ATP + L-lysinium(1+)  (intracellular)
   Genes: MetaCyc_GI0L_795_MONOMER

630. MNXR63932_i, EC 2.7.7.41
   H(+) + a 1,2-diacylglycerol-3-phosphate + CTP(3-) <=> diphosphate(3-) + a CDP-2,3,4-saturated-diacylglycerol  (intracellular)
   Genes: MetaCyc_GI0L_782_MONOMER

631. MNXR14612_i, EC 2.7.7.48, 2.7.7.6
   diphosphate(3-) + RNA <=> RNA + ribonucleoside triphosphate  (intracellular)
   Genes: MetaCyc_GI0L_224_MONOMER or MetaCyc_GI0L_225_MONOMER or MetaCyc_GI0L_3712_MONOMER

632. MNXR17217_i, EC 2.7.7.56, 2.7.7.8
   RNA + ribonucleoside diphosphate <=> RNA + phosphate  (intracellular)
   Genes: MetaCyc_GI0L_534_MONOMER or MetaCyc_GI0L_4016_MONOMER

633. MNXR61660_i, EC 3.1.27.1, 3.1.27.5
   RNA + H2O <=> a 3' phosphooligonucleotide + nucleoside 3'-phosphate  (intracellular)
   Genes: MetaCyc_GI0L_1737_MONOMER or MetaCyc_GI0L_3860_MONOMER or MetaCyc_GI0L_3927_MONOMER

634. Nucleoside-2',3'-cyclic-phosphate 3'-nucleotidohydrolase, EC 3.1.4.16
   H2O + a nucleoside 2',3'-cyclic phosphate <=> H(+) + nucleoside 3'-phosphate  (intracellular)
   Genes: MetaCyc_GI0L_3624_MONOMER

635. ATP:nucleoside-diphosphate phosphotransferase, EC 2.7.4.6
   H(+) + ATP + ribonucleoside diphosphate <=> ribonucleoside triphosphate + ADP  (intracellular)
   Genes: MetaCyc_GI0L_3002_MONOMER

636. 2'-Deoxyribonucleoside triphosphate:oxydized-thioredoxin 2'-oxidoreductase, EC 1.17.4.2
   thioredoxin + ribonucleoside triphosphate <=> thioredoxin disulfide + H2O + 2'-deoxyribonucleoside triphosphate  (intracellular)
   Genes: MetaCyc_GI0L_548_MONOMER

637. MNXR64198_i
   thioredoxin <=> thioredoxin disulfide + 2 e(-)  (intracellular)

638. MNXR61474_i, EC 1.8.4.12
   thioredoxin + a protein-L-methionine-(R)-S-oxide <=> thioredoxin disulfide + H2O + L-methionine zwitterion  (intracellular)
   Genes: MetaCyc_GI0L_2256_MONOMER

639. MNXR61744_i, EC 3.4.11.18
   H2O + a protein with N-terminal methionine <=> L-methionine zwitterion + a peptide  (intracellular)
   Genes: MetaCyc_GI0L_5239_MONOMER or MetaCyc_GI0L_774_MONOMER or MetaCyc_GI0L_4841_MONOMER

640. MNXR63596_i, EC 1.8.4.11
   thioredoxin + a protein-L-methionine-(S)-S-oxide <=> thioredoxin disulfide + H2O + L-methionine zwitterion  (intracellular)
   Genes: MetaCyc_GI0L_4842_MONOMER or MetaCyc_GI0L_1637_MONOMER

641. MNXR20781_i, EC 1.97.1.-
   S-adenosyl-L-methionine + an inactive ribonucleoside triphosphate reductase <=> an active ribonucleoside triphosphate reductase + 5'-deoxyadenosine + L-methionine zwitterion  (intracellular)
   Genes: MetaCyc_GI0L_547_MONOMER

642. 2'-Deoxyribonucleoside diphosphate:oxidized-thioredoxin 2'-oxidoreductase, EC 1.17.4.1
   thioredoxin + ribonucleoside diphosphate <=> thioredoxin disulfide + H2O + 2'-deoxyribonucleoside diphosphate  (intracellular)
   Genes: MetaCyc_GI0L_2772_MONOMER or MetaCyc_GI0L_3094_MONOMER or MetaCyc_GI0L_2773_MONOMER or MetaCyc_GI0L_3095_MONOMER

643. MNXR61742_i, EC 3.4.11.15, 3.4.11.20, 3.4.11.21, 3.4.11.3, 3.4.11.6, 3.4.18.1, 3.4.21.-, 3.4.21.1, 3.4.21.10, 3.4.21.100, 3.4.21.102, 3.4.21.103, 3.4.21.106, 3.4.21.107, 3.4.21.108, 3.4.21.109, 3.4.21.112, 3.4.21.117, 3.4.21.118, 3.4.21.12, 3.4.21.19, 3.4.21.2, 3.4.21.20, 3.4.21.25, 3.4.21.26, 3.4.21.3, 3.4.21.34, 3.4.21.35, 3.4.21.36, 3.4.21.37, 3.4.21.39, 3.4.21.4, 3.4.21.48, 3.4.21.49, 3.4.21.50, 3.4.21.53, 3.4.21.57, 3.4.21.59, 3.4.21.61, 3.4.21.62, 3.4.21.63, 3.4.21.64, 3.4.21.65, 3.4.21.66, 3.4.21.67, 3.4.21.70, 3.4.21.71, 3.4.21.76, 3.4.21.78, 3.4.21.79, 3.4.21.80, 3.4.21.81, 3.4.21.82, 3.4.21.90, 3.4.21.91, 3.4.21.92, 3.4.21.93, 3.4.21.94, 3.4.21.96, 3.4.21.97, 3.4.21.99, 3.4.22.1, 3.4.22.10, 3.4.22.15, 3.4.22.16, 3.4.22.2, 3.4.22.25, 3.4.22.27, 3.4.22.3, 3.4.22.30, 3.4.22.31, 3.4.22.32, 3.4.22.33, 3.4.22.34, 3.4.22.35, 3.4.22.37, 3.4.22.38, 3.4.22.39, 3.4.22.41, 3.4.22.42, 3.4.22.43, 3.4.22.44, 3.4.22.46, 3.4.22.47, 3.4.22.48, 3.4.22.50, 3.4.22.51, 3.4.22.52, 3.4.22.6, 3.4.22.67, 3.4.22.7, 3.4.22.8, 3.4.23.1, 3.4.23.12, 3.4.23.16, 3.4.23.18, 3.4.23.19, 3.4.23.2, 3.4.23.20, 3.4.23.21, 3.4.23.22, 3.4.23.23, 3.4.23.24, 3.4.23.25, 3.4.23.26, 3.4.23.28, 3.4.23.29, 3.4.23.3, 3.4.23.30, 3.4.23.31, 3.4.23.32, 3.4.23.34, 3.4.23.40, 3.4.23.41, 3.4.23.42, 3.4.23.44, 3.4.23.47, 3.4.23.49, 3.4.23.5, 3.4.24.1, 3.4.24.11, 3.4.24.12, 3.4.24.15, 3.4.24.17, 3.4.24.18, 3.4.24.20, 3.4.24.21, 3.4.24.22, 3.4.24.23, 3.4.24.24, 3.4.24.25, 3.4.24.26, 3.4.24.27, 3.4.24.28, 3.4.24.29, 3.4.24.30, 3.4.24.31, 3.4.24.33, 3.4.24.34, 3.4.24.35, 3.4.24.36, 3.4.24.37, 3.4.24.38, 3.4.24.39, 3.4.24.40, 3.4.24.41, 3.4.24.42, 3.4.24.43, 3.4.24.44, 3.4.24.45, 3.4.24.46, 3.4.24.47, 3.4.24.48, 3.4.24.49, 3.4.24.50, 3.4.24.51, 3.4.24.52, 3.4.24.53, 3.4.24.54, 3.4.24.6, 3.4.24.60, 3.4.24.61, 3.4.24.62, 3.4.24.63, 3.4.24.65, 3.4.24.66, 3.4.24.67, 3.4.24.69, 3.4.24.72, 3.4.24.73, 3.4.24.74, 3.4.24.78, 3.4.24.81, 3.4.24.83, 3.4.24.85, 3.4.25.1, 5.3.4.1
   protein polypeptide chain <=> a peptide  (intracellular)
   Genes: MetaCyc_GI0L_465_MONOMER or MetaCyc_GI0L_979_MONOMER or MetaCyc_GI0L_977_MONOMER or MetaCyc_GI0L_305_MONOMER or MetaCyc_GI0L_2305_MONOMER or MetaCyc_GI0L_466_MONOMER or MetaCyc_GI0L_768_MONOMER

644. MNXR61767_i, EC 3.4.19.3, 3.4.19.6
   H2O + a 5-oxoprolyl-peptide <=> a peptide + 5-oxo-L-prolinate  (intracellular)
   Genes: MetaCyc_GI0L_1151_MONOMER

645. MNXR61786_i, EC 3.4.21.89
   H2O + a peptide with a leader sequence <=> a leader sequence + a peptide  (intracellular)
   Genes: MetaCyc_GI0L_3043_MONOMER

646. MNXR61802_i, EC 3.4.23.48
   a peptide + a plasmin <=> a Glu-plasminogen  (intracellular)
   Genes: MetaCyc_GI0L_2360_MONOMER

647. MNXR61783_i, EC 3.4.21.83, 3.4.24.16, 3.4.24.70
   oligopeptide <=> a peptide  (intracellular)
   Genes: MetaCyc_GI0L_2347_MONOMER or MetaCyc_GI0L_3858_MONOMER

648. MNXR61958_i, EC 2.3.2.2
   5-L-glutamyl amino acid + a peptide <=> a (5-L-glutamyl)-L-peptide + an L-amino acid  (intracellular)
   Genes: MetaCyc_GI0L_291_MONOMER or MetaCyc_GI0L_90_MONOMER or MetaCyc_GI0L_830_MONOMER

649. MNXR36926_i, EC 3.4.13.9
   L-proline + an L-amino acid <=> a dipeptide with proline at carboxy terminal + H2O  (intracellular)
   Genes: MetaCyc_GI0L_201_MONOMER

650. MNXR61739_i, EC 3.4.11.1, 3.4.11.14, 3.4.11.16, 3.4.11.9, 3.4.16.5, 3.4.17.1, 3.4.17.18, 3.4.17.19
   H2O + a peptide <=> an L-amino acid + a peptide  (intracellular)
   Genes: MetaCyc_GI0L_2071_MONOMER or MetaCyc_GI0L_559_MONOMER

651. MNXR61746_i, EC 3.4.11.4
   H2O + tripeptide <=> an L-amino acid + dipeptide  (intracellular)
   Genes: MetaCyc_GI0L_1565_MONOMER or MetaCyc_GI0L_2051_MONOMER

652. MNXR61750_i, EC 3.4.13.19
   dipeptide <=> 2 an L-amino acid  (intracellular)
   Genes: MetaCyc_GI0L_1840_MONOMER or MetaCyc_GI0L_3899_MONOMER

653. MNXR61756_i, EC 3.4.14.2, 3.4.14.4, 3.4.15.1, 3.4.15.4, 3.4.15.5
   H2O + oligopeptide <=> a peptide + dipeptide  (intracellular)
   Genes: MetaCyc_GI0L_2010_MONOMER

654. MNXR61809_i, EC 3.4.24.57
   H2O + a O-sialoglycoprotein <=> a peptide  (intracellular)
   Genes: MetaCyc_GI0L_3482_MONOMER

655. MNXR61806_i, EC 3.4.24.32, 3.5.1.28
   H2O + peptidoglycan <=> N-acetylmuramate + a peptide  (intracellular)
   Genes: MetaCyc_GI0L_1349_MONOMER or MetaCyc_GI0L_708_MONOMER

656. MNXR61801_i, EC 3.4.23.43
   a cleaved type IV prepillin + a peptide <=> a type IV prepillin  (intracellular)
   Genes: MetaCyc_GI0L_3208_MONOMER or MetaCyc_GI0L_3210_MONOMER or MetaCyc_GI0L_3211_MONOMER or MetaCyc_GI0L_4627_MONOMER

657. MNXR61807_i, EC 3.4.24.-, 3.4.24.55, 3.4.24.76, 3.4.24.77
   H2O + protein polypeptide chain <=> a peptide  (intracellular)
   Genes: MetaCyc_GI0L_3206_MONOMER

658. GTP:GTP guanylyltransferase, EC 2.7.7.65
   2 diphosphate(3-) + c-di-GMP(2-) <=> 2 GTP  (intracellular)
   Genes: MetaCyc_GI0L_5791_MONOMER or MetaCyc_GI0L_5453_MONOMER or MetaCyc_GI0L_4943_MONOMER or MetaCyc_GI0L_5077_MONOMER or MetaCyc_GI0L_4482_MONOMER or MetaCyc_GI0L_4838_MONOMER or MetaCyc_GI0L_4855_MONOMER or MetaCyc_GI0L_130_MONOMER or MetaCyc_GI0L_598_MONOMER or MetaCyc_GI0L_1919_MONOMER or MetaCyc_GI0L_2408_MONOMER or MetaCyc_GI0L_2466_MONOMER or MetaCyc_GI0L_2529_MONOMER or MetaCyc_GI0L_2953_MONOMER or MetaCyc_GI0L_3384_MONOMER or MetaCyc_GI0L_3405_MONOMER or MetaCyc_GI0L_3433_MONOMER or MetaCyc_GI0L_3434_MONOMER or MetaCyc_GI0L_3555_MONOMER or MetaCyc_GI0L_3675_MONOMER

659. MNXR5103_i, EC 2.7.1.89
   H(+) + thiamine(1+) monophosphate(2-) + ADP <=> ATP + thiamine(1+)  (intracellular)
   Genes: MetaCyc_GI0L_1547_MONOMER

660. MNXR22554_i, EC 3.5.3.1
   H(+) + urea + L-canaline <=> L-canavanine + H2O  (intracellular)
   Genes: MetaCyc_GI0L_4405_MONOMER or MetaCyc_GI0L_1994_MONOMER or MetaCyc_GI0L_1998_MONOMER

661. MNXR62024_i, EC 1.3.8.-
   H(+) + isobutyryl-CoA + FAD <=> H(+) + FADH2 + methylacrylyl-CoA  (intracellular)

662. MNXR62029_i, EC 4.2.1.17
   H2O + methylacrylyl-CoA <=> 3-hydroxy-2-methylpropanoyl-CoA(4-)  (intracellular)
   Genes: MetaCyc_GI0L_5526_MONOMER or MetaCyc_GI0L_4293_MONOMER or MetaCyc_GI0L_2118_MONOMER

663. 3-Hydroxy-2-methylpropanoyl-CoA hydrolase, EC 3.1.2.4
   H(+) + CoA + 3-hydroxy-2-isobutyrate <=> 3-hydroxy-2-methylpropanoyl-CoA(4-) + H2O  (intracellular)

664. MNXR57496_i, EC 1.11.1.11
   H(+) + ascorbate + L-dehydroascorbate <=> 2 Ascorbate radical  (intracellular)

665. MNXR56782_i, EC 1.11.1.11
   2 H2O + 2 Ascorbate radical <=> 2 H(+) + 2 ascorbate + hydrogen peroxide  (intracellular)

666. MNXR22154_i, EC 1.11.1.11
   H(+) + 2 ascorbate + hydrogen peroxide <=> ascorbate + 2 H2O + L-dehydroascorbate  (intracellular)

667. MNXR22392_i
   H(+) + H2O + L-dehydroascorbate <=> dehydroascorbate (bicyclic form)  (intracellular)

668. MNXR22391_i
   H(+) + 2,3-diketogulonate <=> dehydroascorbate (bicyclic form)  (intracellular)

669. MNXR22393_i
   3 H(+) + L-threonate + oxalate(2-) <=> hydrogen peroxide + dehydroascorbate (bicyclic form)  (intracellular)

670. MNXR22397_i
   3 H(+) + cyclic-2,3-O-oxalyl-L-threonate <=> dehydroascorbate (bicyclic form)  (intracellular)

671. MNXR3146_i, EC 1.1.1.86
   H(+) + (S)-2-hydroxy-2-ethyl-3-oxobutanoate + NADPH <=> (2R,3R)-2,3-dihydroxy-3-methylpentanoate + NADP(+)  (intracellular)
   Genes: MetaCyc_GI0L_3929_MONOMER

672. 5,6,7,8-tetrahydropteridine:NADP+ oxidoreductase, EC 1.5.1.34
   H(+) + 6,7-dihydropteridine + NADPH <=> 5,6,7,8-tetrahydropteridine + NADP(+)  (intracellular)
   Genes: MetaCyc_GI0L_4398_MONOMER

673. reduced-riboflavin:NADP+ oxidoreductase, EC 1.5.1.30, 1.5.1.41
   2 H(+) + riboflavin + NADPH <=> H(+) + reduced riboflavin + NADP(+)  (intracellular)
   Genes: MetaCyc_GI0L_5530_MONOMER or MetaCyc_GI0L_1401_MONOMER or MetaCyc_GI0L_1976_MONOMER

674. RXN-14014
   (4S)-4-hydroxy-2,3,4,5-tetrahydro-(2S)-dipicolinate + NADPH + H(+) <=> (S)-2,3,4,5-tetrahydrodipicolinate(2-) + NADP(+) + H2O  (intracellular)
   Genes: MetaCyc_GI0L_652_MONOMER

675. MNXR5632_i, EC 1.1.1.-, 1.1.1.42
   H(+) + oxalatosuccinate(3-) + NADPH <=> D-threo-isocitrate(3-) + NADP(+)  (intracellular)
   Genes: MetaCyc_GI0L_1574_MONOMER

676. MNXR444_i, EC 4.2.1.3
   H2O + cis-aconitate(3-) <=> D-threo-isocitrate(3-)  (intracellular)
   Genes: MetaCyc_GI0L_719_MONOMER

677. RXN-14047
   citrate <=> D-threo-isocitrate(3-)  (intracellular)
   Genes: MetaCyc_GI0L_2128_MONOMER or MetaCyc_GI0L_719_MONOMER

678. MNXR19275_i, EC 1.3.3.11
   H(+) + 6-(2-azaniumyl-2-carboxylatoethyl)-7,8-dioxo-1,2,3,4,7,8-hexahydroquinoline-2,4-dicarboxylate + 3 dioxygen <=> 4,5-dioxo-4,5-dihydro-1H-pyrrolo[2,3-f]quinoline-2,7,9-tricarboxylate + 2 H2O + 2 hydrogen peroxide  (intracellular)
   Genes: MetaCyc_GI0L_1843_MONOMER

679. MNXR21314_i, EC 1.13.11.2
   H(+) + 2-hydroxy-6-oxohepta-2,4-dienoate <=> 3-methylcatechol + dioxygen  (intracellular)
   Genes: MetaCyc_GI0L_5432_MONOMER

680. MNXR63988_i, EC 1.17.4.-
   H2O + dGDP + an oxidized NrdH glutaredoxin-like protein <=> GDP(2-) + a reduced NrdH glutaredoxin-like protein  (intracellular)

681. MNXR62119_i, EC 1.17.4.-
   CDP + an oxidized NrdH glutaredoxin-like protein <=> H2O + dCDP + a reduced NrdH glutaredoxin-like protein  (intracellular)

682. MNXR63986_i, EC 1.17.4.-
   UDP + a reduced NrdH glutaredoxin-like protein <=> H2O + dUDP + an oxidized NrdH glutaredoxin-like protein  (intracellular)

683. MNXR63987_i, EC 1.17.4.-
   H2O + dADP + an oxidized NrdH glutaredoxin-like protein <=> ADP + a reduced NrdH glutaredoxin-like protein  (intracellular)

684. Itaconate:CoA ligase (GDP-forming), EC 6.2.1.4
   H(+) + CoA + itaconate(2-) + GTP <=> itaconyl-CoA(5-) + GDP(2-) + phosphate  (intracellular)
   Genes: MetaCyc_GI0L_1161_MONOMER

685. MNXR55552_i, EC 2.7.6.5
   H(+) + guanosine 3',5'-bis(diphosphate) + AMP <=> ATP + GDP(2-)  (intracellular)
   Genes: MetaCyc_GI0L_3174_MONOMER

686. MNXR61965_i, EC 5.3.1.12
   keto-D-fructuronate <=> D-glucuronate  (intracellular)
   Genes: MetaCyc_GI0L_3578_MONOMER

687. MNXR22800_i
   2 a biotinylated [BCCP monomer] <=> a biotinylated [BCCP dimer]  (intracellular)

688. S-Adenosyl-L-methionine:unsaturated-phospholipid methyltransferase (cyclizing), EC 2.1.1.79
   H(+) + S-adenosyl-L-homocysteine + a phospholipid cyclopropane fatty acid <=> a phospholipid olefinic fatty acid + S-adenosyl-L-methionine  (intracellular)
   Genes: MetaCyc_GI0L_1731_MONOMER

689. MNXR61903_i, EC 2.1.1.80
   S-adenosyl-L-methionine + peptidyl-glutamate <=> a protein-L-glutamate--O5-methyl-ester + S-adenosyl-L-homocysteine  (intracellular)
   Genes: MetaCyc_GI0L_1658_MONOMER

690. MNXR62022_i, EC 3.1.1.61
   methanol + peptidyl-glutamate <=> a protein-L-glutamate--O5-methyl-ester + H2O  (intracellular)
   Genes: MetaCyc_GI0L_1659_MONOMER

691. MNXR19361_i, EC 2.1.1.77
   H(+) + S-adenosyl-L-homocysteine + a protein L-β-isoaspartate α-methyl ester <=> S-adenosyl-L-methionine + a [protein]-L-β-isoaspartate  (intracellular)
   Genes: MetaCyc_GI0L_3152_MONOMER

692. S-adenosyl-L-methionine:(E)-prop-1-ene-1,2,3-tricarboxylate 2'-O-methyltransferase, EC 2.1.1.144
   trans-aconitate(3-) + S-adenosyl-L-methionine <=> S-adenosyl-L-homocysteine + (2E)-3-(methoxycarbonyl)pent-2-enedioate(2-)  (intracellular)
   Genes: MetaCyc_GI0L_3145_MONOMER

693. MNXR61623_i, EC 2.8.3.9
   acetoacetate + butanoyl-CoA <=> butyrate + acetoacetyl-CoA  (intracellular)

694. MNXR20332_i, EC 5.3.3.8
   a cis-3-enoyl-CoA <=> a trans-2-enoyl-CoA  (intracellular)
   Genes: MetaCyc_GI0L_200_MONOMER

695. MNXR22911_i, EC 4.2.1.119
   H2O + a trans-2-enoyl-CoA <=> a (3R)-3-hydroxyacyl-CoA  (intracellular)
   Genes: MetaCyc_GI0L_5526_MONOMER or MetaCyc_GI0L_4293_MONOMER or MetaCyc_GI0L_2118_MONOMER

696. MNXR22956_i, EC 4.2.1.17
   a cis-2-enoyl-CoA + H2O <=> a (3R)-3-hydroxyacyl-CoA  (intracellular)
   Genes: MetaCyc_GI0L_5526_MONOMER or MetaCyc_GI0L_4293_MONOMER or MetaCyc_GI0L_2118_MONOMER

697. MNXR22144_i, EC 3.1.1.32
   H2O + 1-palmitoyl-2-linoleoyl-phosphatidylcholine <=> H(+) + palmitate + 2-18:2(9Z,12Z)-lysophosphatidylcholine  (intracellular)

698. MNXR21811_i, EC 1.8.99.1
   3 H2O + [DsrC] persulfide <=> HSO(3)(-) + a DsrC protein with an intramolecular disulfide bond  (intracellular)
   Genes: MetaCyc_GI0L_3167_MONOMER

699. MNXR37478_i
   a DsrC protein with an intramolecular disulfide bond + hydrogen sulfide <=> [DsrC] persulfide  (intracellular)

700. MNXR23192_i
   H(+) + HSO(3)(-) <=> HSO(3)(-)  (intracellular)

701. MNXR23095_i
   glutathione + intracellular S0 <=> S-sulfanylglutathionate(1-)  (intracellular)

702. MNXR37333_i
   2 H(+) + 2 S-sulfanylglutathionate(1-) <=> bisorganyltrisulfane + hydrogen sulfide  (intracellular)

703. MNXR9881_i, EC 3.6.1.5
   2 H2O + CTP(3-) <=> H(+) + 2 H(+) + CMP + 2 phosphate  (intracellular)

704. UDP-N-acetyl-D-mannosamine:N-acetyl-beta-D-glucosaminyldiphosphoundecaprenol beta-1,4-N-acetylmannosaminyltransferase, EC 2.4.1.187
   H(+) + UDP + N-acetyl-beta-D-mannosaminyl-(1->4)-N-acetyl-D-glucosaminyl undecaprenyl diphosphate <=> N-acetyl-D-glucosaminyldiphospho-ditrans,octacis-undecaprenol + UDP-N-acetyl-alpha-D-mannosamine  (intracellular)
   Genes: MetaCyc_GI0L_153_MONOMER

705. MNXR63914_i, EC 3.2.1.-
   alpha-lactose <=> beta-(1->6)-galactobiose  (intracellular)
   Genes: MetaCyc_GI0L_1487_MONOMER

706. MNXR22237_i, EC 3.1.1.1
   H2O + an all-trans-retinyl ester <=> oleate + all-trans-retinol  (intracellular)
   Genes: MetaCyc_GI0L_2056_MONOMER or MetaCyc_GI0L_2944_MONOMER or MetaCyc_GI0L_3632_MONOMER or MetaCyc_GI0L_3891_MONOMER or MetaCyc_GI0L_3804_MONOMER

707. MNXR62085_i, EC 2.4.2.29
   H(+) + queuine + a guanine34 in tRNA <=> guanine + queuosine at position 34 of a tRNA  (intracellular)
   Genes: MetaCyc_GI0L_945_MONOMER

708. MNXR49556_i
   an epoxyqueuosine34 in tRNA <=> queuosine at position 34 of a tRNA  (intracellular)
   Genes: MetaCyc_GI0L_3650_MONOMER

709. MNXR21687_i, EC 2.4.2.1
   5'-deoxy-5'-fluoroadenosine + phosphate <=> 5-fluoro-5-deoxy-D-ribose-1-phosphate + adenine  (intracellular)
   Genes: MetaCyc_GI0L_3407_MONOMER

710. MNXR21667_i, EC 2.4.2.1
   5'-chloro-5'-deoxyadenosine + phosphate <=> 5-chloro-5-deoxyribose 1-phosphate + adenine  (intracellular)
   Genes: MetaCyc_GI0L_3407_MONOMER

711. ATP:3'-dephospho-CoA 5-triphosphoribosyltransferase, EC 2.7.8.25
   adenine + 2'-(5''-triphosphoribosyl)-3'-dephospho-CoA <=> ATP + 3'-dephospho-CoA(2-)  (intracellular)
   Genes: MetaCyc_GI0L_4824_MONOMER or MetaCyc_GI0L_878_MONOMER

712. MNXR24137_i, EC 3.2.2.27
   uracil + an AP(apurinic or apyrimidinic) site created by glycosylic bond cleavage <=> a DNA with uracil  (intracellular)
   Genes: MetaCyc_GI0L_3053_MONOMER or MetaCyc_GI0L_3486_MONOMER

713. RXN-14029
   a purine 2'-deoxyribonucleoside: + phosphate <=> purine nucleobase + 2-deoxy-alpha-D-ribose 1-phosphate(2-)  (intracellular)
   Genes: MetaCyc_GI0L_3407_MONOMER

714. MNXR37237_i, EC 2.4.2.1
   purine ribonucleoside + phosphate <=> alpha-D-ribose 1-phosphate(2-) + purine nucleobase  (intracellular)
   Genes: MetaCyc_GI0L_3407_MONOMER

715. MNXR23659_i, EC 2.3.2.2
   hypoglycin A + glutathione <=> hypoglycin B + L-cysteinylglycine  (intracellular)
   Genes: MetaCyc_GI0L_291_MONOMER or MetaCyc_GI0L_90_MONOMER or MetaCyc_GI0L_830_MONOMER

716. MNXR63158_i, EC 2.5.1.18
   glutathione + 4-hydroxynon-2-enal <=> 4-hydroxy-2-nonenal-glutathione conjugate  (intracellular)
   Genes: MetaCyc_GI0L_4280_MONOMER or MetaCyc_GI0L_3588_MONOMER or MetaCyc_GI0L_3890_MONOMER